Degradation of aromatic compounds - Clostridium cf. saccharolyticum K10
KEGG pathway cso01220
Organism: Clostridium cf. saccharolyticum K10 (Prokaryotes > Bacteria > Clostridia > Lacrimispora)
Derived from the reference map by orthology, which does not show that the pathway is active here.
Class: Pathway map

Reactions:
* 2-Hydroxymuconate <=> gamma-Oxalocrotonate (R03966, EC 5.3.2.6). Catalysed by 4-oxalocrotonate tautomerase: CLS_17740.
* 4-Hydroxy-2-oxopentanoate => Pyruvate + Acetaldehyde. Acetaldehyde + Pyruvate <=> 4-Hydroxy-2-oxopentanoate (R00750, EC 4.1.3.39). Catalysed by 4-hydroxy 2-oxovalerate aldolase: CLS_02690.
* 2-Hydroxy-5-methyl-cis,cis-muconate <=> 2-Oxo-5-methyl-cis-muconate (R05389, EC 5.3.2.6). Catalysed by 4-oxalocrotonate tautomerase: CLS_17740.
